Beta-alanine metabolism in Staphylococcus aureus B147830
Subsystem of AGORA2 Staphylococcus aureus B147830, a genome-scale metabolic model of Staphylococcus aureus B147830, version 2.01. It holds 4 reactions and 3 genes.

1. Aminobutyraldehyde Dehydrogenase, EC 1.2.1.-, 1.2.1.19, 1.2.1.3
   4-Aminobutanal + H2O + NAD+ => 4-Aminobutanoate + 2 H+ + NADH  (cytosol)
   Genes: U1K_RS13525 or U1K_RS14410

2. 4-Aminobutyraldehyde:nad[c]+ oxidoreductase, EC 1.2.1.3
   4-Aminobutanal + H2O + NADP+ <=> 4-Aminobutanoate + 2 H+ + NADPH  (cytosol)
   Genes: U1K_RS14410 or U1K_RS13525

3. Aspartate 1-Decarboxylase, EC 4.1.1.11, 4.1.1.15
   L-aspartate + H+ => beta-alanine + CO2  (cytosol)
   Genes: 1157039.3.2547.peg

4. Beta-Aminopropion Aldehyde:NAD+ Oxidoreductase
   beta-Aminopropion aldehyde + H2O + NAD+ => beta-alanine + 2 H+ + NADH  (cytosol)
   Genes: U1K_RS14410 or U1K_RS13525